SRR9222241.asm1 (Gibbons-Lab/2021_microbiome_course_data): Cell Envelope Biosynthesis
Organism: an organism or community that the file does not name
35 reactions and 31 genes.
The model file names no subsystems; reactions are grouped by the subsystem or pathway that their identifiers have in BiGG, VMH, KEGG or MetaCyc, so a group may be only a fragment of its pathway.

reaction | equation | compartment | EC | gene rule | PMID
3-hydroxyacyl-[acyl-carrier-protein] dehydratase (n-C8:0) | (R)-3-Hydroxyoctanoyl-[acyl-carrier protein] => H2O + Trans-Oct-2-enoyl-[acyl-carrier protein] | cytosol | 2.3.1.-, 2.3.1.85, 2.3.1.86, 4.2.1.58, 4.2.1.59, 4.2.1.61 | k79_72_160 | -
Enoyl-[acyl-carrier-protein] reductase (NADH) (n-C8:0) | H+ + NADH + Trans-Oct-2-enoyl-[acyl-carrier protein] => NAD+ + Octanoyl-ACP (n-C8:0ACP) | cytosol | 2.3.1.- | k79_72_156 | -
Fatty-acyl-ACP hydrolase | H2O + Octanoyl-ACP (n-C8:0ACP) => Acyl carrier protein + H+ + Octanoate (n-C8:0) | cytosol | 3.1.2.21 | - | -
Acyl-[acyl-carrier-protein] synthetase  (n-C14:1) | Acyl carrier protein + ATP + Tetradecenoate (n-C14:1) => AMP + Diphosphate + Cis-tetradec-7-enoyl-[acyl-carrier protein] (n-C14:1) | cytosol | 6.2.1.20 | k79_72_53 | -
Acyl-[acyl-carrier-protein] synthetase  (n-C16:1) | Acyl carrier protein + ATP + Hexadecenoate (n-C16:1) => AMP + Cis-hexadec-9-enoyl-[acyl-carrier protein] (n-C16:1) + Diphosphate | cytosol | - | k79_72_53 | -
Acyl-[acyl-carrier-protein] synthetase  (n-C12:0) | Acyl carrier protein + ATP + Dodecanoate (n-C12:0) => AMP + Dodecanoyl-ACP (n-C12:0ACP) + Diphosphate | cytosol | 6.2.1. | k79_72_53 | -
Acyl-[acyl-carrier-protein] synthetase  (n-C8:0) | Acyl carrier protein + ATP + Octanoate (n-C8:0) => AMP + Octanoyl-ACP (n-C8:0ACP) + Diphosphate | cytosol | 6.2.1. | k79_72_53 | -
D-alanine-D-alanine ligase (reversible) | 2 D-Alanine + ATP <=> ADP + D-Alanyl-D-alanine + H+ + Phosphate | cytosol | 6.3.2.4 | k79_72_16 or k79_8_56 | -
UDP-N-acetylmuramoyl-L-alanyl-D-glutamyl-meso-2,6-diaminopimeloyl-D-alanyl-D-alanine synthetase | D-Alanyl-D-alanine + ATP + UDP-N-acetylmuramoyl-L-alanyl-D-gamma-glutamyl-meso-2,6-diaminopimelate => ADP + H+ + Phosphate + UDP-N-acetylmuramoyl-L-alanyl-D-glutamyl-meso-2,6-diaminopimeloyl-D-alanyl-D-alanine | cytosol | 6.3.2.10 | k79_113_69 or k79_18_24 or k79_72_14 | -
Phospho-N-acetylmuramoyl-pentapeptide-transferase (meso-2,6-diaminopimelate) | Undecaprenyl phosphate + UDP-N-acetylmuramoyl-L-alanyl-D-glutamyl-meso-2,6-diaminopimeloyl-D-alanyl-D-alanine => Undecaprenyl-diphospho-N-acetylmuramoyl-L-alanyl-D-glutamyl-meso-2,6-diaminopimeloyl-D-alanyl-D-alanine + UMP | cytosol | 2.7.8.13 | k79_26_8 | -
UDP-N-acetylglucosamine-N-acetylmuramyl-(pentapeptide)pyrophosphoryl-undecaprenol N-acetylglucosamine transferase | UDP-N-acetyl-D-glucosamine + Undecaprenyl-diphospho-N-acetylmuramoyl-L-alanyl-D-glutamyl-meso-2,6-diaminopimeloyl-D-alanyl-D-alanine => H+ + Undecaprenyl-diphospho-N-acetylmuramoyl-(N-acetylglucosamine)-L-ala-D-glu-meso-2,6-diaminopimeloyl-D-ala-D-ala + UDP | cytosol | 2.4.1.227 | k79_26_5 or k79_76_133 | -
Fatty-acid-CoA thioesterase (dodecanoate) | Dodecanoyl-CoA (n-C12:0CoA) + H2O => CoA + Dodecanoate (n-C12:0) + H+ | cytosol | 3.1.2.2 | - | -
Fatty-acid-CoA thioesterase (tetradecanoate) | H2O + Tetradecanoyl-CoA (n-C14:0CoA) => CoA + H+ + Tetradecanoate (n-C14:0) | cytosol | 3.1.2.2 | - | -
Fatty-acid-CoA thioesterase (hexadecanoate) | H2O + Palmitoyl-CoA (n-C16:0CoA) => CoA + H+ + Hexadecanoate (n-C16:0) | cytosol | 3.1.2.2, 3.1.2.22 | - | -
Fatty-acid-CoA thioesterase (octadecenoate) | H2O + Octadecenoyl-CoA (n-C18:1CoA) => CoA + H+ + Octadecenoate (n-C18:1) | cytosol | - | - | -
Fatty-acid-CoA thioesterase (octanoate) | H2O + Octanoyl-CoA (n-C8:0CoA) => CoA + H+ + Octanoate (n-C8:0) | cytosol | - | - | -
Fatty-acid-CoA ligase (tetradecenoate transport via vectoral Co-A coupling) | ATP [cytosol] + CoA [cytosol] + H+ [periplasm] + Tetradecenoate (n-C14:1) [periplasm] => AMP [cytosol] + H+ [cytosol] + Diphosphate [cytosol] + Tetradecenoyl-CoA (n-C14:1CoA) [cytosol] | several | - | - | -
Fatty-acid-CoA thioesterase (tetradecenoate) | H2O + Tetradecenoyl-CoA (n-C14:1CoA) => CoA + H+ + Tetradecenoate (n-C14:1) | cytosol | - | - | -
Fatty-acid-CoA ligase (hexadecenoate transport via vectoral Co-A coupling) | ATP [cytosol] + CoA [cytosol] + H+ [periplasm] + Hexadecenoate (n-C16:1) [periplasm] => AMP [cytosol] + H+ [cytosol] + Hexadecenoyl-CoA (n-C16:1CoA) [cytosol] + Diphosphate [cytosol] | several | - | - | -
Fatty-acid-CoA thioesterase (hexadecenoate) | H2O + Hexadecenoyl-CoA (n-C16:1CoA) => CoA + H+ + Hexadecenoate (n-C16:1) | cytosol | - | - | -
Glucosamine-1-phosphate N-acetyltransferase | Acetyl-CoA + D-Glucosamine 1-phosphate => N-Acetyl-D-glucosamine 1-phosphate + CoA + H+ | cytosol | 2.3.1.157, 2.3.1.4 | k79_31_69 | -
UDP-N-acetylglucosamine diphosphorylase | N-Acetyl-D-glucosamine 1-phosphate + H+ + UTP => Diphosphate + UDP-N-acetyl-D-glucosamine | cytosol | 2.7.7.23 | k79_31_69 | -
UDP-N-acetylglucosamine 1-carboxyvinyltransferase | Phosphoenolpyruvate + UDP-N-acetyl-D-glucosamine => Phosphate + UDP-N-acetyl-3-O-(1-carboxyvinyl)-D-glucosamine | cytosol | 2.5.1.7 | k79_83_80 | -
UDP-N-acetylenolpyruvoylglucosamine reductase | H+ + NADPH + UDP-N-acetyl-3-O-(1-carboxyvinyl)-D-glucosamine => NADP+ + UDP-N-acetylmuramate | cytosol | 1.3.1.98 | k79_26_4 | -
UDP-N-acetylmuramoyl-L-alanine synthetase | L-Alanine + ATP + UDP-N-acetylmuramate => ADP + H+ + Phosphate + UDP-N-acetylmuramoyl-L-alanine | cytosol | 6.3.2.8 | k79_108_76 | -
UDP-N-acetylmuramoyl-L-alanyl-D-glutamate synthetase | ATP + D-Glutamate + UDP-N-acetylmuramoyl-L-alanine => ADP + H+ + Phosphate + UDP-N-acetylmuramoyl-L-alanyl-D-glutamate | cytosol | 6.3.2.9 | k79_26_7 | -
UDP-N-acetylmuramoyl-L-alanyl-D-glutamyl-meso-2,6-diaminopimelate synthetase | Meso-2,6-Diaminoheptanedioate + ATP + UDP-N-acetylmuramoyl-L-alanyl-D-glutamate => ADP + H+ + Phosphate + UDP-N-acetylmuramoyl-L-alanyl-D-gamma-glutamyl-meso-2,6-diaminopimelate | cytosol | 6.3.2.13 | k79_84_1 | -
UTP-glucose-1-phosphate uridylyltransferase (irreversible) | D-Glucose 1-phosphate + H+ + UTP => Diphosphate + UDPglucose | cytosol | 2.7.7.64, 2.7.7.9 | k79_107_9 or k79_82_80 or k79_83_23 or (k79_82_80 and k79_83_23) | -
Glutamine-fructose-6-phosphate transaminase | D-Fructose 6-phosphate + L-Glutamine => D-Glucosamine 6-phosphate + L-Glutamate | cytosol | 2.6.1.16 | k79_114_24 or k79_48_1 or k79_72_1 | -
Phosphoglucosamine mutase | D-Glucosamine 1-phosphate <=> D-Glucosamine 6-phosphate | cytosol | 5.4.2.10 | k79_101_66 or k79_11_8 or k79_73_2 | -
Glutamate racemase | D-Glutamate <=> L-Glutamate | cytosol | 5.1.1.3 | k79_52_17 | -
Mannose-1-phosphate guanylyltransferase (GDP) | GDP + H+ + D-Mannose 1-phosphate => GDP-D-mannose + Phosphate | cytosol | 2.7.7.22 | k79_107_3 or k79_32_16 | -
GDP-mannose mannosyl hydrolase | GDP-D-mannose + H2O => GDP + H+ + D-Mannose | cytosol | - | - | -
Undecaprenyl-diphosphatase | H2O + Undecaprenyl diphosphate => H+ + Phosphate + Undecaprenyl phosphate | cytosol | - | k79_31_8 or k79_92_1 | -
Undecaprenyl-diphosphatase (periplasm) | H2O + Undecaprenyl diphosphate => H+ + Phosphate + Undecaprenyl phosphate | extracellular space | - | k79_31_8 | -